Ascorbate and aldarate metabolism in Bacillus cereus BDRD Cer4
Subsystem of AGORA2 Bacillus cereus BDRD Cer4, a genome-scale metabolic model of Bacillus cereus BDRD Cer4, version 2.01. It holds 5 reactions and 9 genes.

reaction | equation | compartment | EC | gene rule | PMID
galactarate dehydratase | D-Galactarate → 5-Dehydro-4-deoxy-D-glucarate + H2O | cytosol | 4.2.1.42 | BCERE0015_RS02250 or BCERE0015_RS12420 or WP_001024161.1 or WP_000689435.1 or BCERE0015_RS05815 | -
5-Dehydro-4-deoxy-D-glucarate hydro-lyase (decarboxylating), irreversible | 5-Dehydro-4-deoxy-D-glucarate + H+ → 2,5-Dioxopentanoate + CO2 + H2O | cytosol | - | WP_000934346.1 or WP_000168660.1 | -
L-gulono-1,4-lactone oxidase (EC 1.1.3.8) | L-ascorbate + H+ ⇌ L-xylo-Hexulonolactone | cytosol | 1.1.3.8 | BCERE0015_RS02765 | -
L-gulono-1,4-lactone oxidase (EC 1.1.3.8) | L-gulono-1,4-lactone + O2 → Hydrogen peroxide + L-xylo-Hexulonolactone | cytosol | 1.1.3.8 | BCERE0015_RS02765 | -
L-Gulono-1,4-lactone lactonohydrolase | L-gulono-1,4-lactone + H2O ⇌ L-gulonate + H+ | cytosol | - | WP_001254073.1 | -